AGORA 1.03 Clostridium sp. L2-50: Fatty acid synthesis
Organism: Clostridium sp. L2-50
68 reactions and 11 genes.

1. 3-oxoacyl-[acyl-carrier-protein] synthase (n-C10:0), EC 2.3.1.86
   H+ + Malonyl-[acyl-carrier protein] + Octanoyl-ACP (n-C8:0ACP) -> 3-Oxodecanoyl-[acyl-carrier protein] + acyl carrier protein + CO2  (cytosol)
   Genes: (411489.7.peg.1413 and 411489.7.peg.1503) or (411489.7.peg.1413 and 411489.7.peg.1745)

2. 3-oxoacyl-[acyl-carrier-protein] reductase (n-C10:0), EC 1.1.1.100, 2.3.1.-, 2.3.1.85
   3-Oxodecanoyl-[acyl-carrier protein] + H+ + NADPH <-> (R)-3-Hydroxydecanoyl-[acyl-carrier protein] + NADP+  (cytosol)
   Genes: 411489.7.peg.128 or 411489.7.peg.1932 or 411489.7.peg.2192 or 411489.7.peg.2268

3. acyl-[acyl-carrier-protein] synthetase  (n-C12:0), EC 6.2.1.
   acyl carrier protein + ATP + laurate -> AMP + Dodecanoyl-ACP (n-C12:0ACP) + Diphosphate  (cytosol)

4. 3-oxoacyl-[acyl-carrier-protein] synthase (n-C14:0), EC 2.3.1.86
   Dodecanoyl-ACP (n-C12:0ACP) + H+ + Malonyl-[acyl-carrier protein] -> 3-Oxotetradecanoyl-[acyl-carrier protein] + acyl carrier protein + CO2  (cytosol)
   Genes: (411489.7.peg.1413 and 411489.7.peg.1503) or (411489.7.peg.1413 and 411489.7.peg.1745)

5. 3-oxoacyl-[acyl-carrier-protein] reductase (n-C14:0), EC 1.1.1.100, 2.3.1.-, 2.3.1.85
   3-Oxotetradecanoyl-[acyl-carrier protein] + H+ + NADPH <-> (R)-3-Hydroxytetradecanoyl-[acyl-carrier protein] + NADP+  (cytosol)
   Genes: 411489.7.peg.128 or 411489.7.peg.1932 or 411489.7.peg.2192 or 411489.7.peg.2268

6. 10-methyl-undecanoyl-ACPmalonyl-[acyl-carrier-protein] C-acyltransferase (decarboxylating)
   10-methyl-undecanoyl-ACP + H+ + Malonyl-[acyl-carrier protein] -> 12-methyl-3-oxo-tridecanoyl-ACP + acyl carrier protein + CO2  (cytosol)
   Genes: (411489.7.peg.1413 and 411489.7.peg.1503) or (411489.7.peg.1413 and 411489.7.peg.1745)

7. 12-methyl-3-oxo-tridecanoyl-ACPNADP+ oxidoreductase
   12-methyl-3-oxo-tridecanoyl-ACP + H+ + NADPH <-> 12-methyl-3-hydroxy-tridecanoyl-ACP + NADP+  (cytosol)
   Genes: 411489.7.peg.128 or 411489.7.peg.1932 or 411489.7.peg.2192 or 411489.7.peg.2268

8. 10-methyl-dodecanoyl-ACPmalonyl-[acyl-carrier-protein] C-acyltransferase (decarboxylating)
   10-methyl-dodecanoyl-ACP + H+ + Malonyl-[acyl-carrier protein] -> 12-methyl-3-oxo-tetra-decanoyl-ACP + acyl carrier protein + CO2  (cytosol)
   Genes: (411489.7.peg.1413 and 411489.7.peg.1503) or (411489.7.peg.1413 and 411489.7.peg.1745)

9. 12-methyl-3-oxo-tetra-decanoyl-ACPNADP+ oxidoreductase
   12-methyl-3-oxo-tetra-decanoyl-ACP + H+ + NADPH <-> 12-methyl-3-hydroxy-tetra-decanoyl-ACP + NADP+  (cytosol)
   Genes: 411489.7.peg.128 or 411489.7.peg.1932 or 411489.7.peg.2192 or 411489.7.peg.2268

10. 11-methyl-dodecanoyl-ACPmalonyl-[acyl-carrier-protein] C-acyltransferase (decarboxylating)
   11-methyl-dodecanoyl-ACP + H+ + Malonyl-[acyl-carrier protein] -> 13-methyl-3-oxo-tetra-decanoyl-ACP + acyl carrier protein + CO2  (cytosol)
   Genes: (411489.7.peg.1413 and 411489.7.peg.1503) or (411489.7.peg.1413 and 411489.7.peg.1745)

11. 13-methyl-3-oxo-tetra-decanoyl-ACPNADP+ oxidoreductase
   13-methyl-3-oxo-tetra-decanoyl-ACP + H+ + NADPH <-> 13-methyl-3-hydroxy-tetra-decanoyl-ACP + NADP+  (cytosol)
   Genes: 411489.7.peg.128 or 411489.7.peg.1932 or 411489.7.peg.2192 or 411489.7.peg.2268

12. 3-oxoacyl-[acyl-carrier-protein] synthase (n-C12:0), EC 2.3.1.86
   Decanoyl-ACP (n-C10:0ACP) + H+ + Malonyl-[acyl-carrier protein] -> 3-Oxododecanoyl-[acyl-carrier protein] + acyl carrier protein + CO2  (cytosol)
   Genes: (411489.7.peg.1413 and 411489.7.peg.1503) or (411489.7.peg.1413 and 411489.7.peg.1745)

13. 3-oxoacyl-[acyl-carrier-protein] reductase (n-C12:0), EC 1.1.1.100, 2.3.1.-, 2.3.1.85
   3-Oxododecanoyl-[acyl-carrier protein] + H+ + NADPH <-> (R)-3-Hydroxydodecanoyl-[acyl-carrier protein] + NADP+  (cytosol)
   Genes: 411489.7.peg.128 or 411489.7.peg.1932 or 411489.7.peg.2192 or 411489.7.peg.2268

14. 12-methyl-tridecanoyl-ACPmalonyl-[acyl-carrier-protein] C-acyltransferase (decarboxylating)
   12-methyl-tridecanoyl-ACP + H+ + Malonyl-[acyl-carrier protein] -> 14-methyl-3-oxo-pentadecanoyl-ACP + acyl carrier protein + CO2  (cytosol)
   Genes: (411489.7.peg.1413 and 411489.7.peg.1503) or (411489.7.peg.1413 and 411489.7.peg.1745)

15. 14-methyl-3-oxo-pentadecanoyl-ACPNADP+ oxidoreductase
   14-methyl-3-oxo-pentadecanoyl-ACP + H+ + NADPH <-> 14-methyl-3-hydroxy-pentadecanoyl-ACP + NADP+  (cytosol)
   Genes: 411489.7.peg.128 or 411489.7.peg.1932 or 411489.7.peg.2192 or 411489.7.peg.2268

16. 12-methyl-tetra-decanoyl-ACPmalonyl-[acyl-carrier-protein] C-acyltransferase (decarboxylating)
   12-methyl-tetra-decanoyl-ACP + H+ + Malonyl-[acyl-carrier protein] -> 14-methyl-3-oxo-hexa-decanoyl-ACP + acyl carrier protein + CO2  (cytosol)
   Genes: (411489.7.peg.1413 and 411489.7.peg.1503) or (411489.7.peg.1413 and 411489.7.peg.1745)

17. 14-methyl-3-oxo-hexa-decanoyl-ACPNADP+ oxidoreductase
   14-methyl-3-oxo-hexa-decanoyl-ACP + H+ + NADPH <-> 14-methyl-3-hydroxy-hexa-decanoyl-ACP + NADP+  (cytosol)
   Genes: 411489.7.peg.128 or 411489.7.peg.1932 or 411489.7.peg.2192 or 411489.7.peg.2268

18. 13-methyl-tetra-decanoyl-ACPmalonyl-[acyl-carrier-protein] C-acyltransferase (decarboxylating)
   13-methyl-tetra-decanoyl-ACP + H+ + Malonyl-[acyl-carrier protein] -> 15-methyl-3-oxo-hexa-decanoyl-ACP + acyl carrier protein + CO2  (cytosol)
   Genes: (411489.7.peg.1413 and 411489.7.peg.1503) or (411489.7.peg.1413 and 411489.7.peg.1745)

19. 15-methyl-3-oxo-hexa-decanoyl-ACPNADP+ oxidoreductase
   15-methyl-3-oxo-hexa-decanoyl-ACP + H+ + NADPH <-> 15-methyl-3-hydroxy-hexa-decanoyl-ACP + NADP+  (cytosol)
   Genes: 411489.7.peg.128 or 411489.7.peg.1932 or 411489.7.peg.2192 or 411489.7.peg.2268

20. 3-oxoacyl-[acyl-carrier-protein] synthase (n-C16:0), EC 2.3.1.86
   H+ + Malonyl-[acyl-carrier protein] + Myristoyl-ACP (n-C14:0ACP) -> 3-Oxohexadecanoyl-[acyl-carrier protein] + acyl carrier protein + CO2  (cytosol)
   Genes: (411489.7.peg.1413 and 411489.7.peg.1503) or (411489.7.peg.1413 and 411489.7.peg.1745)

21. 3-oxoacyl-[acyl-carrier-protein] reductase (n-C16:0), EC 1.1.1.100, 2.3.1.-, 2.3.1.85
   3-Oxohexadecanoyl-[acyl-carrier protein] + H+ + NADPH <-> R-3-hydroxypalmitoyl-[acyl-carrier protein] + NADP+  (cytosol)
   Genes: 411489.7.peg.128 or 411489.7.peg.1932 or 411489.7.peg.2192 or 411489.7.peg.2268

22. 3-oxoacyl-[acyl-carrier-protein] synthase (n-C18:0), EC 2.3.1.41
   H+ + Malonyl-[acyl-carrier protein] + Palmitoyl-ACP (n-C16:0ACP) -> 3-Oxooctadecanoyl-[acyl-carrier protein] + acyl carrier protein + CO2  (cytosol)
   Genes: (411489.7.peg.1413 and 411489.7.peg.1503) or (411489.7.peg.1413 and 411489.7.peg.1745)

23. 3-oxoacyl-[acyl-carrier-protein] reductase (n-C18:0), EC 1.1.1.100
   3-Oxooctadecanoyl-[acyl-carrier protein] + H+ + NADPH <-> (R)-3-Hydroxyoctadecanoyl-[acyl-carrier protein] + NADP+  (cytosol)
   Genes: 411489.7.peg.128 or 411489.7.peg.1932 or 411489.7.peg.2192 or 411489.7.peg.2268

24. 2-methylpropionyl-ACPmalonyl-[acyl-carrier-protein] C-acyltransferase (decarboxylating)
   2-methylpropionyl-ACP,isobutyryl-ACP + H+ + Malonyl-[acyl-carrier protein] -> 4-methyl-3-oxo-pentanoyl-ACP + acyl carrier protein + CO2  (cytosol)
   Genes: (411489.7.peg.1413 and 411489.7.peg.1503) or (411489.7.peg.1413 and 411489.7.peg.1745)

25. 4-methyl-3-oxo-pentanoyl-ACPNADP+ oxidoreductase
   4-methyl-3-oxo-pentanoyl-ACP + H+ + NADPH <-> 4-methyl-3-hydroxy-pentanoyl-ACP + NADP+  (cytosol)
   Genes: 411489.7.peg.128 or 411489.7.peg.1932 or 411489.7.peg.2192 or 411489.7.peg.2268

26. 3-methylbutanoyl-ACPmalonyl-[acyl-carrier-protein] C-acyltransferase (decarboxylating)
   3-methylbutanoyl-ACP,isovaleryl-ACP + H+ + Malonyl-[acyl-carrier protein] -> 5-methyl-3-oxo-hexanoyl-ACP + acyl carrier protein + CO2  (cytosol)
   Genes: (411489.7.peg.1413 and 411489.7.peg.1503) or (411489.7.peg.1413 and 411489.7.peg.1745)

27. 5-methyl-3-oxo-hexanoyl-ACPNADP+ oxidoreductase
   5-methyl-3-oxo-hexanoyl-ACP + H+ + NADPH <-> 5-methyl-3-hydroxy-hexanoyl-ACP + NADP+  (cytosol)
   Genes: 411489.7.peg.128 or 411489.7.peg.1932 or 411489.7.peg.2192 or 411489.7.peg.2268

28. 4-methyl-3-oxo-hexanoyl-ACPmalonyl-[acyl-carrier-protein] C-acyltransferase (decarboxylating)
   2-methylbutanoyl-ACP,2-methylbutyryl-ACP + H+ + Malonyl-[acyl-carrier protein] -> 4-methyl-3-oxo-hexanoyl-ACP + acyl carrier protein + CO2  (cytosol)
   Genes: (411489.7.peg.1413 and 411489.7.peg.1503) or (411489.7.peg.1413 and 411489.7.peg.1745)

29. 4-methyl-3-oxo-hexanoyl-ACPNADP+ oxidoreductase
   4-methyl-3-oxo-hexanoyl-ACP + H+ + NADPH <-> 4-methyl-3-hydroxy-hexanoyl-ACP + NADP+  (cytosol)
   Genes: 411489.7.peg.128 or 411489.7.peg.1932 or 411489.7.peg.2192 or 411489.7.peg.2268

30. 4-methyl-pentanoyl-ACPmalonyl-[acyl-carrier-protein] C-acyltransferase (decarboxylating)
   4-methyl-pentanoyl-ACP + H+ + Malonyl-[acyl-carrier protein] -> 6-methyl-3-oxo-heptanoyl-ACP + acyl carrier protein + CO2  (cytosol)
   Genes: (411489.7.peg.1413 and 411489.7.peg.1503) or (411489.7.peg.1413 and 411489.7.peg.1745)

31. 6-methyl-3-oxo-heptanoyl-ACPNADP+ oxidoreductase
   6-methyl-3-oxo-heptanoyl-ACP + H+ + NADPH <-> 6-methyl-3-hydroxy-heptanoyl-ACP + NADP+  (cytosol)
   Genes: 411489.7.peg.128 or 411489.7.peg.1932 or 411489.7.peg.2192 or 411489.7.peg.2268

32. 4-methyl-hexanoyl-ACPmalonyl-[acyl-carrier-protein] C-acyltransferase (decarboxylating)
   4-methyl-hexanoyl-ACP + H+ + Malonyl-[acyl-carrier protein] -> 6-methyl-3-oxo-octanoyl-ACP + acyl carrier protein + CO2  (cytosol)
   Genes: (411489.7.peg.1413 and 411489.7.peg.1503) or (411489.7.peg.1413 and 411489.7.peg.1745)

33. 6-methyl-3-oxo-octanoyl-ACPNADP+ oxidoreductase
   6-methyl-3-oxo-octanoyl-ACP + H+ + NADPH <-> 6-methyl-3-hydroxy-octanoyl-ACP + NADP+  (cytosol)
   Genes: 411489.7.peg.128 or 411489.7.peg.1932 or 411489.7.peg.2192 or 411489.7.peg.2268

34. 5-methyl-hexanoyl-ACPmalonyl-[acyl-carrier-protein] C-acyltransferase (decarboxylating)
   5-methyl-hexanoyl-ACP + H+ + Malonyl-[acyl-carrier protein] -> 7-methyl-3-oxo-octanoyl-ACP + acyl carrier protein + CO2  (cytosol)
   Genes: (411489.7.peg.1413 and 411489.7.peg.1503) or (411489.7.peg.1413 and 411489.7.peg.1745)

35. 7-methyl-3-oxo-octanoyl-ACPNADP+ oxidoreductase
   7-methyl-3-oxo-octanoyl-ACP + H+ + NADPH <-> 7-methyl-3-hydroxy-octanoyl-ACP + NADP+  (cytosol)
   Genes: 411489.7.peg.128 or 411489.7.peg.1932 or 411489.7.peg.2192 or 411489.7.peg.2268

36. 3-oxoacyl-[acyl-carrier-protein] synthase (n-C6:0), EC 2.3.1.86
   Butyryl-ACP (n-C4:0ACP) + H+ + Malonyl-[acyl-carrier protein] -> 3-Oxohexanoyl-[acyl-carrier protein] + acyl carrier protein + CO2  (cytosol)
   Genes: (411489.7.peg.1413 and 411489.7.peg.1503) or (411489.7.peg.1413 and 411489.7.peg.1745)

37. 3-oxoacyl-[acyl-carrier-protein] reductase (n-C6:0), EC 1.1.1.100, 2.3.1.-, 2.3.1.85
   3-Oxohexanoyl-[acyl-carrier protein] + H+ + NADPH <-> (R)-3-Hydroxyhexanoyl-[acyl-carrier protein] + NADP+  (cytosol)
   Genes: 411489.7.peg.128 or 411489.7.peg.1932 or 411489.7.peg.2192 or 411489.7.peg.2268

38. 6-methyl-heptanoyl-ACPmalonyl-[acyl-carrier-protein] C-acyltransferase (decarboxylating)
   6-methyl-heptanoyl-ACP + H+ + Malonyl-[acyl-carrier protein] -> 8-methyl-3-oxo-nonanoyl-ACP + acyl carrier protein + CO2  (cytosol)
   Genes: (411489.7.peg.1413 and 411489.7.peg.1503) or (411489.7.peg.1413 and 411489.7.peg.1745)

39. 8-methyl-3-oxo-nonanoyl-ACPNADP+ oxidoreductase
   8-methyl-3-oxo-nonanoyl-ACP + H+ + NADPH <-> 8-methyl-3-hydroxy-nonanoyl-ACP + NADP+  (cytosol)
   Genes: 411489.7.peg.128 or 411489.7.peg.1932 or 411489.7.peg.2192 or 411489.7.peg.2268

40. 6-methyl-octanoyl-ACPmalonyl-[acyl-carrier-protein] C-acyltransferase (decarboxylating)
   6-methyl-octanoyl-ACP + H+ + Malonyl-[acyl-carrier protein] -> 8-methyl-3-oxo-decanoyl-ACP + acyl carrier protein + CO2  (cytosol)
   Genes: (411489.7.peg.1413 and 411489.7.peg.1503) or (411489.7.peg.1413 and 411489.7.peg.1745)

41. 8-methyl-3-oxo-decanoyl-ACPNADP+ oxidoreductase
   8-methyl-3-oxo-decanoyl-ACP + H+ + NADPH <-> 8-methyl-3-hydroxy-decanoyl-ACP + NADP+  (cytosol)
   Genes: 411489.7.peg.128 or 411489.7.peg.1932 or 411489.7.peg.2192 or 411489.7.peg.2268

42. 7-methyl-octanoyl-ACPmalonyl-[acyl-carrier-protein] C-acyltransferase (decarboxylating)
   7-methyl-octanoyl-ACP + H+ + Malonyl-[acyl-carrier protein] -> 9-methyl-3-oxo-decanoyl-ACP + acyl carrier protein + CO2  (cytosol)
   Genes: (411489.7.peg.1413 and 411489.7.peg.1503) or (411489.7.peg.1413 and 411489.7.peg.1745)

43. 9-methyl-3-oxo-decanoyl-ACPNADP+ oxidoreductase
   9-methyl-3-oxo-decanoyl-ACP + H+ + NADPH <-> 9-methyl-3-hydroxy-decanoyl-ACP + NADP+  (cytosol)
   Genes: 411489.7.peg.128 or 411489.7.peg.1932 or 411489.7.peg.2192 or 411489.7.peg.2268

44. 3-oxoacyl-[acyl-carrier-protein] synthase (n-C8:0), EC 2.3.1.86
   H+ + Hexanoyl-ACP (n-C6:0ACP) + Malonyl-[acyl-carrier protein] -> 3-Oxooctanoyl-[acyl-carrier protein] + acyl carrier protein + CO2  (cytosol)
   Genes: (411489.7.peg.1413 and 411489.7.peg.1503) or (411489.7.peg.1413 and 411489.7.peg.1745)

45. 3-oxoacyl-[acyl-carrier-protein] reductase (n-C8:0), EC 1.1.1.100, 2.3.1.-, 2.3.1.85
   3-Oxooctanoyl-[acyl-carrier protein] + H+ + NADPH <-> (R)-3-Hydroxyoctanoyl-[acyl-carrier protein] + NADP+  (cytosol)
   Genes: 411489.7.peg.128 or 411489.7.peg.1932 or 411489.7.peg.2192 or 411489.7.peg.2268

46. 8-methyl-decanoyl-ACPmalonyl-[acyl-carrier-protein] C-acyltransferase (decarboxylating)
   8-methyl-decanoyl-ACP + H+ + Malonyl-[acyl-carrier protein] -> 10-methyl-3-oxo-dodecanoyl-ACP + acyl carrier protein + CO2  (cytosol)
   Genes: (411489.7.peg.1413 and 411489.7.peg.1503) or (411489.7.peg.1413 and 411489.7.peg.1745)

47. 10-methyl-3-oxo-dodecanoyl-ACPNADP+ oxidoreductase
   10-methyl-3-oxo-dodecanoyl-ACP + H+ + NADPH <-> 10-methyl-3-hydroxy-dodecanoyl-ACP + NADP+  (cytosol)
   Genes: 411489.7.peg.128 or 411489.7.peg.1932 or 411489.7.peg.2192 or 411489.7.peg.2268

48. 8-methyl-nonanoyl-ACPmalonyl-[acyl-carrier-protein] C-acyltransferase (decarboxylating)
   8-methyl-nonanoyl-ACP + H+ + Malonyl-[acyl-carrier protein] -> 10-methyl-3-oxo-undecanoyl-ACP + acyl carrier protein + CO2  (cytosol)
   Genes: (411489.7.peg.1413 and 411489.7.peg.1503) or (411489.7.peg.1413 and 411489.7.peg.1745)

49. 10-methyl-3-oxo-undecanoyl-ACPNADP+ oxidoreductase
   10-methyl-3-oxo-undecanoyl-ACP + H+ + NADPH <-> 10-methyl-3-hydroxy-undecanoyl-ACP + NADP+  (cytosol)
   Genes: 411489.7.peg.128 or 411489.7.peg.1932 or 411489.7.peg.2192 or 411489.7.peg.2268

50. 9-methyl-decanoyl-ACPmalonyl-[acyl-carrier-protein] C-acyltransferase (decarboxylating)
   9-methyl-decanoyl-ACP + H+ + Malonyl-[acyl-carrier protein] -> 11-methyl-3-oxo-dodecanoyl-ACP + acyl carrier protein + CO2  (cytosol)
   Genes: (411489.7.peg.1413 and 411489.7.peg.1503) or (411489.7.peg.1413 and 411489.7.peg.1745)

51. 11-methyl-3-oxo-dodecanoyl-ACPNADP+ oxidoreductase
   11-methyl-3-oxo-dodecanoyl-ACP + H+ + NADPH <-> 11-methyl-3-hydroxy-dodecanoyl-ACP + NADP+  (cytosol)
   Genes: 411489.7.peg.128 or 411489.7.peg.1932 or 411489.7.peg.2192 or 411489.7.peg.2268

52. 3-hydroxyacyl-CoA ((R)-3-hydroxybutanoyl-CoA)
   (R)-3-hydroxybutanoyl-CoA(4-) <-> crotonoyl-CoA(4-) + H2O  (cytosol)
   Genes: 411489.7.peg.665

53. 3-hydroxyacyl-CoA dehydratase (3-hydroxybutanoyl-CoA), EC 4.2.1.150, 4.2.1.17, 4.2.1.55
   (S)-3-hydroxybutanoyl-CoA(4-) <-> crotonoyl-CoA(4-) + H2O  (cytosol)

54. fatty-acid--CoA ligase (tetradecanoate)
   ATP + CoA + tetradecanoate (n-C14:0) <-> AMP + Diphosphate + Tetradecanoyl-CoA (n-C14:0CoA)  (cytosol)
   Genes: 411489.7.peg.1437 or 411489.7.peg.2429 or 411489.7.peg.958

55. fatty-acid--CoA ligase (hexadecanoate), EC 6.2.1.3
   ATP + CoA + Hexadecanoate (n-C16:0) <-> AMP + Palmitoyl-CoA (n-C16:0CoA) + Diphosphate  (cytosol)
   Genes: 411489.7.peg.1437 or 411489.7.peg.2429 or 411489.7.peg.958

56. Fatty-Acid- Coenzyme A Ligase (Hexadecenoate)
   ATP + CoA + Hexadecenoate (n-C16:1) <-> AMP + Hexadecenoyl-CoA (n-C16:1CoA) + Diphosphate  (cytosol)
   Genes: 411489.7.peg.1437 or 411489.7.peg.2429 or 411489.7.peg.958

57. fatty-acid--CoA ligase (octadecanoate), EC 6.2.1.3
   ATP + CoA + octadecanoate (n-C18:0) <-> AMP + Diphosphate + Stearoyl-CoA (n-C18:0CoA)  (cytosol)
   Genes: 411489.7.peg.1437 or 411489.7.peg.2429 or 411489.7.peg.958

58. fatty-acid--CoA ligase (octadecenoate)
   ATP + CoA + octadecenoate (n-C18:1) <-> AMP + Octadecenoyl-CoA (n-C18:1CoA) + Diphosphate  (cytosol)
   Genes: 411489.7.peg.1437 or 411489.7.peg.2429 or 411489.7.peg.958

59. fatty-acid--CoA ligase (ANTEISO15)
   ATP + CoA + Fatty acid (Anteiso-C15:0) <-> fa4coa,Anteiso-C15:0 CoA Anteisopentadecanoyl-CoA + AMP + Diphosphate  (cytosol)
   Genes: 411489.7.peg.1437 or 411489.7.peg.2429 or 411489.7.peg.958

60. fatty-acid--CoA ligase (ANTEISO17)
   ATP + CoA + Fatty acid (Anteiso-C17:0) <-> fa12coa,Anteiso-C17:0 CoA Anteisoheptadecanoyl-CoA + AMP + Diphosphate  (cytosol)
   Genes: 411489.7.peg.1437 or 411489.7.peg.2429 or 411489.7.peg.958

61. fatty-acid--CoA ligase (ISO14)
   ATP + CoA + Fatty acid (Iso-C14:0) <-> AMP + fa1coa,Iso-C14:0 CoA Isotetradecanoyl-CoA + Diphosphate  (cytosol)
   Genes: 411489.7.peg.1437 or 411489.7.peg.2429 or 411489.7.peg.958

62. fatty-acid--CoA ligase (ISO15)
   ATP + CoA + Fatty acid (Iso-C15:0) <-> AMP + fa3coa,Iso-C15:0 CoA Isopentadecanoyl-CoA + Diphosphate  (cytosol)
   Genes: 411489.7.peg.1437 or 411489.7.peg.2429 or 411489.7.peg.958

63. fatty-acid--CoA ligase (ISO16)
   ATP + CoA + Fatty acid (iso-C16:0) <-> AMP + fa6coa,Iso-C16:0 CoA Isohexadecanoyl-CoA + Diphosphate  (cytosol)
   Genes: 411489.7.peg.1437 or 411489.7.peg.2429 or 411489.7.peg.958

64. fatty-acid--CoA ligase (ISO17)
   ATP + CoA + Fatty acid (Iso-C17:0) <-> AMP + fa11coa, Iso-C17:0 CoA Isoheptadecanoyl-CoA + Diphosphate  (cytosol)
   Genes: 411489.7.peg.1437 or 411489.7.peg.2429 or 411489.7.peg.958

65. 3-hydroxyacyl-CoA dehydrogenase (acetoacetyl-CoA), EC 1.1.1.35
   Acetoacetyl-CoA + H+ + NADH <-> (S)-3-hydroxybutanoyl-CoA(4-) + NAD+  (cytosol)

66. beta-ketoacyl-ACP synthase, EC 2.3.1.-, 2.3.1.179, 2.3.1.180
   Acetyl-ACP + H+ + Malonyl-[acyl-carrier protein] -> acyl carrier protein + Acetoacetyl-ACP + CO2  (cytosol)
   Genes: (411489.7.peg.1413 and 411489.7.peg.1503) or (411489.7.peg.1413 and 411489.7.peg.1745)

67. 3-oxoacyl-[acyl-carrier-protein] reductase (n-C4:0), EC 1.1.1.100
   Acetoacetyl-ACP + H+ + NADPH <-> (3R)-3-Hydroxyacyl-[acyl-carrier protein] + NADP+  (cytosol)
   Genes: 411489.7.peg.128 or 411489.7.peg.1932 or 411489.7.peg.2192 or 411489.7.peg.2268

68. 3-hydroxy-palmetoyl-ACP synthesis
   2 H+ + Malonyl-[acyl-carrier protein] + Myristoyl-ACP (n-C14:0ACP) + NADPH -> R-3-hydroxypalmitoyl-[acyl-carrier protein] + acyl carrier protein + CO2 + NADP+  (cytosol)

Genes: 411489.7.peg.128, 411489.7.peg.1932, 411489.7.peg.2192, 411489.7.peg.2268, 411489.7.peg.1413, 411489.7.peg.1503, 411489.7.peg.1745, 411489.7.peg.665, 411489.7.peg.1437, 411489.7.peg.2429, 411489.7.peg.958